Bile acid recycling in Homo sapiens
Subsystem of Generic genome-scale metabolic model of Homo sapiens (QuantitativeBiology/ai-hackathon-humangem), a genome-scale metabolic model of Homo sapiens. It holds 33 reactions and 16 genes.

1. steroid sulfatase (sulfoglycolithocholate) (MAR01847), EC 3.1.6.2
   H2O + sulfoglycolithocholate -> glycolithocholate + H+ + sulfate  (cytosol)
   Genes: STS
   Evidence: PMID 1606923, 10049998
   MetaNetX MNXR158459

2. Cholate:CoA ligase (AMP-forming) (MAR01848), EC 6.2.1.7
   ATP + cholate + CoA -> AMP + choloyl-CoA + PPi  (endoplasmic reticulum)
   Genes: SLC27A5 or SLC27A2
   Evidence: PMID 10749848, 10884298, 438652
   Rhea 23535, 23532; KEGG R02794; MetaNetX MNXR189050

3. solute carrier organic anion transporter (cholate) (MAR01875)
   cholate [extracellular] + GSH [cytosol] + HCO3- [cytosol] <-> cholate [cytosol] + GSH [extracellular] + HCO3- [extracellular]
   Genes: SLCO1A2 or SLCO1B3
   Evidence: PMID 11076394, 11076396, 14579113
   MetaNetX MNXR106036

4. solute carrier organic anion transporter (cholate) (MAR01880)
   cholate [extracellular] + glutathionyl-leukotriene C4 [cytosol] + HCO3- [cytosol] <-> cholate [cytosol] + glutathionyl-leukotriene C4 [extracellular] + HCO3- [extracellular]
   Genes: SLCO1A2 or SLCO1B3
   Evidence: PMID 11076394, 11076396, 14579113
   MetaNetX MNXR106048

5. solute carrier organic anion transporter (cholate) (MAR01881)
   cholate [extracellular] + HCO3- [cytosol] + S-glutathionyl-2-4-dinitrobenzene [cytosol] <-> cholate [cytosol] + HCO3- [extracellular] + S-glutathionyl-2-4-dinitrobenzene [extracellular]
   Genes: SLCO1A2 or SLCO1B3
   Evidence: PMID 11076394, 11076396, 14579113
   MetaNetX MNXR106049

6. solute carrier organic anion transporter (cholate) (MAR01882)
   cholate [extracellular] + HCO3- [cytosol] + S-glutathionyl-ethacrynic acid [cytosol] <-> cholate [cytosol] + HCO3- [extracellular] + S-glutathionyl-ethacrynic acid [extracellular]
   Genes: SLCO1A2 or SLCO1B3
   Evidence: PMID 11076394, 11076396, 14579113
   MetaNetX MNXR106050

7. solute carrier organic anion transporter (glycocholate) (MAR01876)
   glycocholate [extracellular] + GSH [cytosol] + HCO3- [cytosol] <-> glycocholate [cytosol] + GSH [extracellular] + HCO3- [extracellular]
   Genes: SLCO1A2 or SLCO1B3
   Evidence: PMID 11076394, 11076396, 14579113
   MetaNetX MNXR106037

8. glycocholate phosphorylation (MAR01868)
   ATP [cytosol] + glycocholate [cytosol] + H2O [cytosol] -> ADP [cytosol] + glycocholate [extracellular] + H+ [cytosol] + Pi [cytosol]
   Genes: ABCB11 or ABCC3 or ABCC4 or SLC51A or SLC51B or ABCC11
   Evidence: PMID 12663868, 17404808, 11076396
   Rhea 50057, 50056; MetaNetX MNXR100072

9. solute carrier (glycocholate) (MAR01862)
   glycocholate [extracellular] + Na+ [extracellular] -> glycocholate [cytosol] + Na+ [cytosol]
   Genes: SLC10A1 or SLC10A2
   Evidence: PMID 15297262
   MetaNetX MNXR163355

10. solute carrier organic anion transporter (glutathionyl-leukotriene C4) (MAR01883)
   glutathionyl-leukotriene C4 [cytosol] + glycocholate [extracellular] + HCO3- [cytosol] <-> glutathionyl-leukotriene C4 [extracellular] + glycocholate [cytosol] + HCO3- [extracellular]
   Genes: SLCO1A2 or SLCO1B3
   Evidence: PMID 11076394, 11076396, 14579113
   MetaNetX MNXR106051

11. solute carrier organic anion transporter (chenodiol) (MAR01886)
   chenodiol [extracellular] + glutathionyl-leukotriene C4 [cytosol] + HCO3- [cytosol] <-> chenodiol [cytosol] + glutathionyl-leukotriene C4 [extracellular] + HCO3- [extracellular]
   Genes: SLCO1A2 or SLCO1B3
   Evidence: PMID 11076394, 11076396, 14579113
   MetaNetX MNXR106054

12. ATP binding cassette subfamily C (chenodiol) (MAR01853)
   ATP [cytosol] + chenodiol [cytosol] + H2O [cytosol] -> ADP [cytosol] + chenodiol [extracellular] + H+ [cytosol] + Pi [cytosol]
   Genes: ABCC2 or ABCC1
   Evidence: PMID 14716480, 15209530, 15297262
   MetaNetX MNXR105414

13. solute carrier (chenodiol) (MAR01864)
   chenodiol [extracellular] + 2 Na+ [extracellular] -> chenodiol [cytosol] + 2 Na+ [cytosol]
   Genes: SLC10A1 or SLC10A2
   Evidence: PMID 11076396, 11819755, 17404808, 6384004
   MetaNetX MNXR105478

14. solute carrier organic anion transporter (chenodiol) (MAR01887)
   chenodiol [extracellular] + HCO3- [cytosol] + S-glutathionyl-2-4-dinitrobenzene [cytosol] <-> chenodiol [cytosol] + HCO3- [extracellular] + S-glutathionyl-2-4-dinitrobenzene [extracellular]
   Genes: SLCO1A2 or SLCO1B3
   Evidence: PMID 11076394, 11076396, 14579113
   MetaNetX MNXR106055

15. solute carrier organic anion transporter (chenodiol) (MAR01888)
   chenodiol [extracellular] + HCO3- [cytosol] + S-glutathionyl-ethacrynic acid [cytosol] <-> chenodiol [cytosol] + HCO3- [extracellular] + S-glutathionyl-ethacrynic acid [extracellular]
   Genes: SLCO1A2 or SLCO1B3
   Evidence: PMID 11076394, 11076396, 14579113
   MetaNetX MNXR106056

16. solute carrier organic anion transporter (GSH) (MAR01877)
   GSH [cytosol] + HCO3- [cytosol] + taurocholate [extracellular] <-> GSH [extracellular] + HCO3- [extracellular] + taurocholate [cytosol]
   Genes: SLCO1A2 or SLCO1B3
   Evidence: PMID 11076394, 11076396, 14579113
   MetaNetX MNXR106038

17. solute carrier organic anion transporter (GSH) (MAR01879)
   GSH [cytosol] + HCO3- [cytosol] + taurochenodeoxycholate [extracellular] <-> GSH [extracellular] + HCO3- [extracellular] + taurochenodeoxycholate [cytosol]
   Genes: SLC7A9 or SLCO1A2 or SLCO1B3
   Evidence: PMID 11076394, 11076396, 14579113
   MetaNetX MNXR106039

18. solute carrier organic anion transporter (glycocholate) (MAR01884)
   glycocholate [extracellular] + HCO3- [cytosol] + S-glutathionyl-2-4-dinitrobenzene [cytosol] <-> glycocholate [cytosol] + HCO3- [extracellular] + S-glutathionyl-2-4-dinitrobenzene [extracellular]
   Genes: SLCO1A2 or SLCO1B3
   Evidence: PMID 11076394, 11076396, 14579113
   MetaNetX MNXR106052

19. solute carrier organic anion transporter (glycocholate) (MAR01885)
   glycocholate [extracellular] + HCO3- [cytosol] + S-glutathionyl-ethacrynic acid [cytosol] <-> glycocholate [cytosol] + HCO3- [extracellular] + S-glutathionyl-ethacrynic acid [extracellular]
   Genes: SLCO1A2 or SLCO1B3
   Evidence: PMID 11076394, 11076396, 14579113
   MetaNetX MNXR106053

20. solute carrier organic anion transporter (glutathionyl-leukotriene C4) (MAR01889)
   glutathionyl-leukotriene C4 [cytosol] + HCO3- [cytosol] + taurocholate [extracellular] <-> glutathionyl-leukotriene C4 [extracellular] + HCO3- [extracellular] + taurocholate [cytosol]
   Genes: SLCO1A2 or SLCO1B3
   Evidence: PMID 11076394, 11076396, 14579113
   MetaNetX MNXR106057

21. solute carrier organic anion transporter (glutathionyl-leukotriene C4) (MAR01892)
   glutathionyl-leukotriene C4 [cytosol] + HCO3- [cytosol] + taurochenodeoxycholate [extracellular] <-> glutathionyl-leukotriene C4 [extracellular] + HCO3- [extracellular] + taurochenodeoxycholate [cytosol]
   Genes: SLC7A9 or SLCO1A2 or SLCO1B3
   Evidence: PMID 11076394, 11076396, 14579113
   MetaNetX MNXR106060

22. solute carrier organic anion transporter (S-glutathionyl-2-4-dinitrobenzene) (MAR01890)
   HCO3- [cytosol] + S-glutathionyl-2-4-dinitrobenzene [cytosol] + taurocholate [extracellular] <-> HCO3- [extracellular] + S-glutathionyl-2-4-dinitrobenzene [extracellular] + taurocholate [cytosol]
   Genes: SLCO1A2 or SLCO1B3
   Evidence: PMID 11076394, 11076396, 14579113
   MetaNetX MNXR106058

23. solute carrier organic anion transporter (S-glutathionyl-ethacrynic acid) (MAR01891)
   HCO3- [cytosol] + S-glutathionyl-ethacrynic acid [cytosol] + taurocholate [extracellular] <-> HCO3- [extracellular] + S-glutathionyl-ethacrynic acid [extracellular] + taurocholate [cytosol]
   Genes: SLCO1A2 or SLCO1B3
   Evidence: PMID 11076394, 11076396, 14579113
   MetaNetX MNXR106059

24. solute carrier organic anion transporter (S-glutathionyl-2-4-dinitrobenzene) (MAR01893)
   HCO3- [cytosol] + S-glutathionyl-2-4-dinitrobenzene [cytosol] + taurochenodeoxycholate [extracellular] <-> HCO3- [extracellular] + S-glutathionyl-2-4-dinitrobenzene [extracellular] + taurochenodeoxycholate [cytosol]
   Genes: SLC7A9 or SLCO1A2 or SLCO1B3
   Evidence: PMID 11076394, 11076396, 14579113
   MetaNetX MNXR106061

25. solute carrier organic anion transporter (S-glutathionyl-ethacrynic acid) (MAR01894)
   HCO3- [cytosol] + S-glutathionyl-ethacrynic acid [cytosol] + taurochenodeoxycholate [extracellular] <-> HCO3- [extracellular] + S-glutathionyl-ethacrynic acid [extracellular] + taurochenodeoxycholate [cytosol]
   Genes: SLCO1A2 or SLCO1B3
   Evidence: PMID 11076394, 11076396, 14579113
   MetaNetX MNXR106062

26. taurochenodeoxycholate phosphorylation (MAR01872)
   ATP [cytosol] + H2O [cytosol] + taurochenodeoxycholate [cytosol] -> ADP [cytosol] + H+ [cytosol] + Pi [cytosol] + taurochenodeoxycholate [extracellular]
   Genes: ABCB11 or ABCC1 or ABCC3 or ABCC4 or SLC51A or SLC51B
   Evidence: PMID 12663868, 17404808, 11076396
   Rhea 50065, 50064; MetaNetX MNXR207149

27. solute carrier (taurochenodeoxycholate) (MAR01866)
   2 Na+ [extracellular] + taurochenodeoxycholate [extracellular] -> 2 Na+ [cytosol] + taurochenodeoxycholate [cytosol]
   Genes: SLC10A1 or SLC10A2
   Evidence: PMID 11076396, 11819755, 17404808, 6384004
   Rhea 71923; MetaNetX MNXR105479

28. taurocholate phosphorylation (MAR01870)
   ATP [cytosol] + H2O [cytosol] + taurocholate [cytosol] -> ADP [cytosol] + H+ [cytosol] + Pi [cytosol] + taurocholate [extracellular]
   Genes: ABCB11 or ABCC3 or ABCC4 or SLC51A or SLC51B or ABCC11
   Evidence: PMID 12663868, 17404808, 11076396
   Rhea 50053, 50052; MetaNetX MNXR104744

29. solute carrier (taurocholate) (MAR01865)
   2 Na+ [extracellular] + taurocholate [extracellular] -> 2 Na+ [cytosol] + taurocholate [cytosol]
   Genes: SLC10A1 or SLC10A2
   Evidence: PMID 11076396, 11819755, 17404808, 6384004
   Rhea 71875; MetaNetX MNXR104743

30. solute carrier (glycocholate) (MAR01863)
   glycocholate [extracellular] + 2 Na+ [extracellular] -> glycocholate [cytosol] + 2 Na+ [cytosol]
   Genes: SLC10A1 or SLC10A2
   Evidence: PMID 11076396, 11819755, 17404808, 6384004
   Rhea 71935; MetaNetX MNXR100071

31. ATP binding cassette subfamily C (bilirubin-bisglucuronoside) (MAR01896)
   ATP [cytosol] + bilirubin-bisglucuronoside [cytosol] + H2O [cytosol] -> ADP [cytosol] + bilirubin-bisglucuronoside [extracellular] + H+ [cytosol] + Pi [cytosol]
   Genes: ABCC2 or ABCC1 or ABCC3
   Evidence: PMID 16983557, 16847695
   MetaNetX MNXR96252

32. solute carrier (glycochenodeoxycholate) (MAR01867)
   glycochenodeoxycholate [extracellular] + 2 Na+ [extracellular] -> glycochenodeoxycholate [cytosol] + 2 Na+ [cytosol]
   Genes: SLC10A1 or SLC10A2
   Evidence: PMID 11076396, 11819755, 17404808, 6384004
   Rhea 72059; MetaNetX MNXR105480

33. glycochenodeoxycholate phosphorylation (MAR01874)
   ATP [cytosol] + glycochenodeoxycholate [cytosol] + H2O [cytosol] -> ADP [cytosol] + glycochenodeoxycholate [extracellular] + H+ [cytosol] + Pi [cytosol]
   Genes: ABCB11 or ABCC3 or ABCC4 or SLC51A or SLC51B
   Evidence: PMID 12663868, 17404808, 11076396
   Rhea 50061, 50060; MetaNetX MNXR105429

Genes: STS, SLC27A5, SLC27A2, ABCC2, ABCC1, SLC10A1, SLC10A2, ABCB11, ABCC3, ABCC4, SLC51A, SLC51B, ABCC11, SLCO1A2, SLCO1B3, SLC7A9